Gut microbiome atlas model msp_0215: Phenylalanine, tyrosine and tryptophan biosynthesis
Organism: Dialister sp. Marseille-P5638 & CAG:357 (metagenomic species pangenome msp_0215)
19 reactions.
The model file names no subsystems; reactions are grouped by the subsystem or pathway that their identifiers have in BiGG, VMH, KEGG or MetaCyc, so a group may be only a fragment of its pathway.

reaction | equation | compartment | EC | gene rule | PMID
rxn00474: L-Serine hydro-lyase (adding indoleglycerol-phosphate) | L-Serine + indol => H2O + L-Tryptophan | cytosol | 4.2.1.20 | - | -
rxn00490: L-Arogenate hydro-lyase (decarboxylating) | H+ + Pretyrosine => H2O + CO2 + L-Phenylalanine | cytosol | 4.2.1.51, 4.2.1.91 | - | -
rxn01270: L-Aspartate:2-oxoglutarate aminotransferase | Oxaloacetate + Pretyrosine <=> L-Aspartate + Prephenate | cytosol | 2.6.1.57, 2.6.1.78 | - | -
rxn01000: Prephenate hydro-lyase (decarboxylating) | H+ + Prephenate => H2O + CO2 + Phenylpyruvate | cytosol | 4.2.1.51, 4.2.1.91 | - | -
rxn01268: Prephenate:NAD+ oxidoreductase(decarboxylating) | NAD + Prephenate => NADH + CO2 + p-hydroxyphenylpyruvate | cytosol | 1.3.1.12, 1.3.1.43, 1.3.1.52 | - | -
rxn01332: Phosphoenolpyruvate:D-erythrose-4-phosphate | H2O + Phosphoenolpyruvate + D-Erythrose4-phosphate => Phosphate + H+ + DAHP | cytosol | 2.5.1.54, 4.1.2.15 | - | -
rxn02212: 2-Dehydro-3-deoxy-D-arabino-heptonate 7-phosphate phosphate-lyase | DAHP => Phosphate + H+ + 5-Dehydroquinate | cytosol | 4.2.3.4, 4.6.1.3 | - | -
rxn02213: 3-Dehydroquinate hydro-lyase | 5-Dehydroquinate => H2O + 3-Dehydroshikimate | cytosol | 4.2.1.10 | - | -
rxn01740: Shikimate:NADP+ 5-oxidoreductase | NADP + Shikimate <=> NADPH + H+ + 3-Dehydroshikimate | cytosol | 1.1.1.25, 1.1.1.282 | - | -
rxn01682: (1S,2R)-1-C-(indol-3-yl)glycerol 3-phosphate | Glyceraldehyde3-phosphate + indol => Indoleglycerol phosphate | cytosol | 4.1.2.8, 4.2.1.20 | - | -
rxn01739: ATP:shikimate 3-phosphotransferase | ATP + Shikimate => ADP + 3-phosphoshikimate | cytosol | 2.7.1.71 | - | -
rxn02476: Phosphoenolpyruvate:3-phosphoshikimate | Phosphoenolpyruvate + 3-phosphoshikimate <=> Phosphate + H+ + 5-O--1-Carboxyvinyl-3-phosphoshikimate | cytosol | 2.5.1.19 | - | -
rxn01255: 5-O-(1-Carboxyvinyl)-3-phosphoshikimate phosphate-lyase | 5-O--1-Carboxyvinyl-3-phosphoshikimate => Phosphate + H+ + Chorismate | cytosol | 4.2.3.5 | - | -
rxn00726: Chorismate pyruvate-lyase (amino-accepting) | NH3 + Chorismate => H2O + Pyruvate + H+ + Anthranilate | cytosol | 4.1.3.27 | - | -
rxn00791: N-(5-Phospho-D-ribosyl)anthranilate:pyrophosphate | Anthranilate + PRPP => PPi + N-5-phosphoribosyl-anthranilate | cytosol | 2.4.2.18 | - | -
rxn02508: N-(5-Phospho-beta-D-ribosyl)anthranilate ketol-isomerase | N-5-phosphoribosyl-anthranilate <=> 1-(2-carboxyphenylamino)-1-deoxyribulose 5-phosphate | cytosol | 5.3.1.24 | - | -
rxn02507: 1-(2-Carboxyphenylamino)-1-deoxy-D-ribulose-5-phosphate | H+ + 1-(2-carboxyphenylamino)-1-deoxyribulose 5-phosphate => H2O + CO2 + Indoleglycerol phosphate | cytosol | 4.1.1.48 | - | -
rxn00727: Chorismate pyruvate-lyase (amino-accepting) | L-Glutamine + Chorismate => Pyruvate + L-Glutamate + H+ + Anthranilate | cytosol | 4.1.3.27 | - | -
rxn01256: Chorismate pyruvatemutase | Chorismate => Prephenate | cytosol | 5.4.99.5 | - | -